Oxidative Phosphorylation in Homo sapiens
Subsystem of UACC_257_Zielinski_2017_core (PhysiCelldFBA/dfba_sbml_models), a genome-scale metabolic model of Homo sapiens. It holds 5 reactions and 56 genes.
The model file names no subsystems; reactions are grouped by the subsystem or pathway that their identifiers have in BiGG, VMH, KEGG or MetaCyc, so a group may be only a fragment of its pathway.

1. thioredoxin reductase (NADPH) (TRDR), EC 1.6.4.5, 1.8.1.9
   H+ + Nicotinamide adenine dinucleotide phosphate - reduced + Oxidized thioredoxin → Nicotinamide adenine dinucleotide phosphate + Reduced thioredoxin  (cytosol)
   Genes: TXNRD1 or TXNRD1 or TXNRD1 or TXNRD1

2. NADH2 u10m (NADH2_u10m)
   5 H+ [mitochondrion] + Nicotinamide adenine dinucleotide - reduced [mitochondrion] + Ubiquinone-10 [mitochondrion] → Nicotinamide adenine dinucleotide [mitochondrion] + Ubiquinol-10 [mitochondrion] + 4 H+ [t]
   Genes: (NDUFA12 and NDUFA13 and MT-ND1 and MT-ND2 and MT-ND3 and MT-ND4 and MT-ND4L and MT-ND5 and MT-ND6 and NDUFA1 and NDUFA10 and NDUFA11 and NDUFA2 and NDUFA3 and COXFA4 and NDUFA5 and NDUFA6 and NDUFA7 and NDUFA8 and NDUFA9 and NDUFAB1 and NDUFB1 and NDUFB10 and NDUFB2 and NDUFB3 and NDUFB4 and NDUFB5 and NDUFB6 and NDUFB7 and NDUFB8 and NDUFB9 and NDUFC1 and NDUFC2 and NDUFS1 and NDUFS2 and NDUFS3 and NDUFS4 and NDUFS5 and NDUFS6 and NDUFS7 and NDUFS8 and NDUFV1 and NDUFV2 and NDUFV3 and TUSC3) or (NDUFA12 and NDUFA13 and MT-ND1 and MT-ND2 and MT-ND3 and MT-ND4 and MT-ND4L and MT-ND5 and MT-ND6 and NDUFA1 and NDUFA10 and NDUFA11 and NDUFA2 and NDUFA3 and COXFA4 and NDUFA5 and NDUFA6 and NDUFA7 and NDUFA8 and NDUFA9 and NDUFAB1 and NDUFB1 and NDUFB10 and NDUFB2 and NDUFB3 and NDUFB4 and NDUFB5 and NDUFB6 and NDUFB7 and NDUFB8 and NDUFB9 and NDUFC1 and NDUFC2 and NDUFS1 and NDUFS2 and NDUFS3 and NDUFS4 and NDUFS5 and NDUFS6 and NDUFS7 and NDUFS8 and NDUFV1 and NDUFV2 and NDUFV3 and TUSC3) or (NDUFA12 and NDUFA13 and MT-ND1 and MT-ND2 and MT-ND3 and MT-ND4 and MT-ND4L and MT-ND5 and MT-ND6 and NDUFA1 and NDUFA10 and NDUFA11 and NDUFA2 and NDUFA3 and COXFA4 and NDUFA5 and NDUFA6 and NDUFA7 and NDUFA8 and NDUFA9 and NDUFAB1 and NDUFB1 and NDUFB10 and NDUFB2 and NDUFB3 and NDUFB4 and NDUFB5 and NDUFB6 and NDUFB7 and NDUFB8 and NDUFB9 and NDUFC1 and NDUFC2 and NDUFS1 and NDUFS2 and NDUFS3 and NDUFS4 and NDUFS5 and NDUFS6 and NDUFS7 and NDUFS8 and NDUFV1 and NDUFV2 and NDUFV3 and TUSC3) or (NDUFA12 and NDUFA13 and MT-ND1 and MT-ND2 and MT-ND3 and MT-ND4 and MT-ND4L and MT-ND5 and MT-ND6 and NDUFA1 and NDUFA10 and NDUFA11 and NDUFA2 and NDUFA3 and COXFA4 and NDUFA5 and NDUFA6 and NDUFA7 and NDUFA8 and NDUFA9 and NDUFAB1 and NDUFB1 and NDUFB10 and NDUFB2 and NDUFB3 and NDUFB4 and NDUFB5 and NDUFB6 and NDUFB7 and NDUFB8 and NDUFB9 and NDUFC1 and NDUFC2 and NDUFS1 and NDUFS2 and NDUFS3 and NDUFS4 and NDUFS5 and NDUFS6 and NDUFS7 and NDUFS8 and NDUFV1 and NDUFV2 and NDUFV3 and TUSC3) or (NDUFA12 and NDUFA13 and MT-ND1 and MT-ND2 and MT-ND3 and MT-ND4 and MT-ND4L and MT-ND5 and MT-ND6 and NDUFA1 and NDUFA10 and NDUFA11 and NDUFA2 and NDUFA3 and COXFA4 and NDUFA5 and NDUFA6 and NDUFA7 and NDUFA8 and NDUFA9 and NDUFAB1 and NDUFB1 and NDUFB10 and NDUFB2 and NDUFB3 and NDUFB4 and NDUFB5 and NDUFB6 and NDUFB7 and NDUFB8 and NDUFB9 and NDUFC1 and NDUFC2 and NDUFS1 and NDUFS2 and NDUFS3 and NDUFS4 and NDUFS5 and NDUFS6 and NDUFS7 and NDUFS8 and NDUFV1 and NDUFV2 and NDUFV3 and TUSC3) or (NDUFA12 and NDUFA13 and MT-ND1 and MT-ND2 and MT-ND3 and MT-ND4 and MT-ND4L and MT-ND5 and MT-ND6 and NDUFA1 and NDUFA10 and NDUFA11 and NDUFA2 and NDUFA3 and COXFA4 and NDUFA5 and NDUFA6 and NDUFA7 and NDUFA8 and NDUFA9 and NDUFAB1 and NDUFB1 and NDUFB10 and NDUFB2 and NDUFB3 and NDUFB4 and NDUFB5 and NDUFB6 and NDUFB7 and NDUFB8 and NDUFB9 and NDUFC1 and NDUFC2 and NDUFS1 and NDUFS2 and NDUFS3 and NDUFS4 and NDUFS5 and NDUFS6 and NDUFS7 and NDUFS8 and NDUFV1 and NDUFV2 and NDUFV3 and TUSC3) or (NDUFA12 and NDUFA13 and MT-ND1 and MT-ND2 and MT-ND3 and MT-ND4 and MT-ND4L and MT-ND5 and MT-ND6 and NDUFA1 and NDUFA10 and NDUFA11 and NDUFA2 and NDUFA3 and COXFA4 and NDUFA5 and NDUFA6 and NDUFA7 and NDUFA8 and NDUFA9 and NDUFAB1 and NDUFB1 and NDUFB10 and NDUFB2 and NDUFB3 and NDUFB4 and NDUFB5 and NDUFB6 and NDUFB7 and NDUFB8 and NDUFB9 and NDUFC1 and NDUFC2 and NDUFS1 and NDUFS2 and NDUFS3 and NDUFS4 and NDUFS5 and NDUFS6 and NDUFS7 and NDUFS8 and NDUFV1 and NDUFV2 and NDUFV3 and TUSC3) or (NDUFA12 and NDUFA13 and MT-ND1 and MT-ND2 and MT-ND3 and MT-ND4 and MT-ND4L and MT-ND5 and MT-ND6 and NDUFA1 and NDUFA10 and NDUFA11 and NDUFA2 and NDUFA3 and COXFA4 and NDUFA5 and NDUFA6 and NDUFA7 and NDUFA8 and NDUFA9 and NDUFAB1 and NDUFB1 and NDUFB10 and NDUFB2 and NDUFB3 and NDUFB4 and NDUFB5 and NDUFB6 and NDUFB7 and NDUFB8 and NDUFB9 and NDUFC1 and NDUFC2 and NDUFS1 and NDUFS2 and NDUFS3 and NDUFS4 and NDUFS5 and NDUFS6 and NDUFS7 and NDUFS8 and NDUFV1 and NDUFV2 and NDUFV3 and TUSC3)

3. ATP synthase (four protons for one ATP) (ATPS4m), EC 3.6.3.14
   ADP [mitochondrion] + Phosphate [mitochondrion] + 4 H+ [t] → ATP [mitochondrion] + 3 H+ [mitochondrion] + H2O [mitochondrion]

4. CYOR u10m (CYOR_u10m)
   2 Ferricytochrome c [mitochondrion] + 2 H+ [mitochondrion] + Ubiquinol-10 [mitochondrion] → 2 Ferrocytochrome C [mitochondrion] + Ubiquinone-10 [mitochondrion] + 4 H+ [t]
   Genes: (CYC1 and MT-CYB and UQCR10 and UQCRQ and UQCR11 and UQCRB and UQCRC1 and UQCRC2 and UQCRFS1 and UQCRH) or (CYC1 and MT-CYB and UQCR10 and UQCRQ and UQCR11 and UQCRB and UQCRC1 and UQCRC2 and UQCRFS1 and UQCRH)

5. Cytochromecoxidase,mitochondrialComplexIV (CYOOm2), EC 1.9.3.1
   4 Ferrocytochrome C [mitochondrion] + 8 H+ [mitochondrion] + O2 [mitochondrion] → 4 Ferricytochrome c [mitochondrion] + 2 H2O [mitochondrion] + 4 H+ [t]
   Genes: (UQCRC1 and UQCRH and MT-CYB and UQCR11 and UQCR10 and UQCRC2 and CYC1 and UQCRFS1 and UQCRQ and UQCRB) or (UQCRC1 and UQCRH and UQCR10 and UQCR11 and MT-CYB and UQCRC2 and UQCRFS1 and CYC1 and UQCRQ and UQCRB)